Cardiolipin Biosynthesis CL(12:0(3-OH)/12:0/12:0(3-OH)/12:0) (SMP0673011)

Organism: Aeromonas media WS
Category: Metabolite Pathway / Metabolic
Propagated by homology from SMP0631257

Summary:
Phospholipids are membrane components in E. coli. The major phospholipids of E. coli are phosphatidylethanolamine, phosphatidylglycerol, and cardiolipin. All phospholipids contain sn-glycerol-3-phosphate esterified with fatty acids at the sn-1 and sn-2 positions. The reaction starts from a glycerone phosphate (dihydroxyacetone phosphate) produced in glycolysis. The glycerone phosphate is transformed into an sn-glycerol 3-phosphate (glycerol 3 phosphate) by NADPH-driven glycerol-3-phosphate dehydrogenase. sn-Glycerol 3-phosphate is transformed to a 1-acyl-sn-glycerol 3-phosphate (lysophosphatidic acid). This can be achieved by an sn-glycerol-3-phosphate acyltransferase that interacts either with a long-chain acyl-CoA or with an acyl-[acp]. The 1-acyl-sn-glycerol 3-phosphate is transformed into a 1,2-diacyl-sn-glycerol 3-phosphate (phosphatidic acid) through a 1-acylglycerol-3-phosphate O-acyltransferase. This compound is then converted into a CPD-diacylglycerol through a CTP phosphatidate cytididyltransferase. CPD-diacylglycerol can be transformed either into an L-1-phosphatidylserine or an L-1-phosphatidylglycerol-phosphate through a phosphatidylserine synthase or a phosphatidylglycerophosphate synthase, respectively. The L-1-phosphatidylserine transforms into L-1-phosphatidylethanolamine through a phosphatidylserine decarboxylase. On the other hand, L-1-phosphatidylglycerol-phosphate gets transformed into an L-1-phosphatidyl-glycerol through a phosphatidylglycerophosphatase. These 2 products combine to produce a cardiolipin and an ethanolamine. The L-1 phosphatidyl-glycerol can also interact with cardiolipin synthase resulting in a glycerol and a cardiolipin.